Cardiolipin Biosynthesis CL(20:2(11Z,14Z)/14:0/18:4(6Z,9Z,12Z,15Z)/22:5(4Z,7Z,10Z,13Z,16Z)) (SMP0228927, PW230661)

Organism: Homo sapiens
Category: Metabolite Pathway / Metabolic

Summary:
Cardiolipin (CL) is an important component of the inner mitochondrial membrane where it constitutes about 20% of the total lipid composition. It is essential for the optimal function of numerous enzymes that are involved in mitochondrial energy metabolism (Wikipedia). Cardiolipin biosynthesis occurs mainly in the mitochondria, but there also exists an alternative synthesis route for CDP-diacylglycerol that takes place in the endoplasmic reticulum. This second route may supplement this pathway. All membrane-localized enzymes are coloured dark green in the image. First, dihydroxyacetone phosphate (or glycerone phosphate) from glycolysis is used by the cytosolic enzyme glycerol-3-phosphate dehydrogenase [NAD(+)] to synthesize sn-glycerol 3-phosphate. Second, the mitochondrial outer membrane enzyme glycerol-3-phosphate acyltransferase esterifies an acyl-group to the sn-1 position of sn-glycerol 3-phosphate to form 1-acyl-sn-glycerol 3-phosphate (lysophosphatidic acid or LPA). Third, the enzyme 1-acyl-sn-glycerol-3-phosphate acyltransferase converts LPA into phosphatidic acid (PA or 1,2-diacyl-sn-glycerol 3-phosphate) by esterifying an acyl-group to the sn-2 position of the glycerol backbone. PA is then transferred to the inner mitochondrial membrane to continue cardiolipin synthesis. Fourth, magnesium-dependent phosphatidate cytidylyltransferase catalyzes the conversion of PA into CDP-diacylglycerol. Fifth, CDP-diacylglycerol--glycerol-3-phosphate 3-phosphatidyltransferase synthesizes phosphatidylglycerophosphate (PGP). Sixth, phosphatidylglycerophosphatase and protein-tyrosine phosphatase dephosphorylates PGP to form phosphatidylglycerol (PG). Last, cardiolipin synthase catalyzes the synthesis of cardiolipin by transferring a phosphatidyl group from a second CDP-diacylglycerol to PG. It requires a divalent metal cation cofactor.

Reactions among these elements:
1. Dihydroxyacetone phosphate + NADH => Glycerol 3-phosphate + NAD; enzyme: Glycerol-3-phosphate dehydrogenase [NAD(+)], cytoplasmic (GPD1)
2. Eicosadienoyl-CoA + Glycerol 3-phosphate => Coenzyme A + LysoPA(20:2(11Z,14Z)/0:0); enzyme: Glycerol-3-phosphate acyltransferase (GPAM)

Proteins:
Glycerol-3-phosphate dehydrogenase [NAD(+)], cytoplasmic (GPD1, P21695); 1-Acyl-sn-glycerol-3-phosphate acyltransferase epsilon (AGPAT5, Q9NUQ2); Phosphatidate cytidylyltransferase 2 (CDS2, O95674); CDP-diacylglycerol--glycerol-3-phosphate 3-phosphatidyltransferase, mitochondrial (PGS1, Q32NB8); Phosphatidylglycerophosphatase and protein-tyrosine phosphatase 1 (PTPMT1, Q8WUK0); Cardiolipin synthase (CRLS1, Q9UJA2); Glycerol-3-phosphate acyltransferase

Genes in the diagram:
GPAM

Metabolites:
Coenzyme A; Cytidine monophosphate; Cytidine triphosphate; Dihydroxyacetone phosphate; Eicosadienoyl-CoA; Glycerol 3-phosphate; Hydrogen Ion; LysoPA(20:2(11Z,14Z)/0:0); NAD; NADH; PA(20:2(11Z,14Z)/14:0); PG(16:0/16:0); Phosphate; Pyrophosphate; Tetradecanoyl-CoA ; Water

References:
PMID 16678169, PMID 21173190, PMID 22409430, PMID 18238778, PMID 24549054, PMID 7772607, PMID 14702039, PMID 17974005